Lipopolysaccharide biosynthesis in Alistipes nov ERR2221392
Subsystem of AGORA2 Alistipes nov ERR2221392, a genome-scale metabolic model of Alistipes nov ERR2221392, version 2.01. It holds 30 reactions and 11 genes.

1. 3-deoxy-D-manno-octulosonic-acid 8-phosphate synthease, reversible, EC 2.5.1.55
   D-Arabinose 5-phosphate + H2O + Phosphoenolpyruvate <-> 3-Deoxy-D-manno-octulosonate 8-phosphate + phosphate  (cytosol)
   Genes: ERR2221392.contigs.RAST.CDS.2815

2. 3-deoxy-manno-octulosonate-8-phosphatase, EC 3.1.3.45
   H2O + 3-Deoxy-D-manno-octulosonate 8-phosphate -> 3-Deoxy-D-manno-2-octulosonate + phosphate  (cytosol)
   Genes: ERR2221392.contigs.RAST.CDS.1669

3. 3-deoxy-manno-octulosonate cytidylyltransferase, EC 2.7.7.38
   CTP + 3-Deoxy-D-manno-2-octulosonate -> CMP-3-deoxy-D-manno-octulosonate + Diphosphate  (cytosol)
   Genes: ERR2221392.contigs.RAST.CDS.2814

4. 3-deoxy-D-manno-octulosonic acid transferase, EC 2.4.99.13
   CMP-3-deoxy-D-manno-octulosonate + KDO-lipid IV(A) <-> CMP + H+ + KDO(2)-lipid IV(A)  (cytosol)
   Genes: ERR2221392.contigs.RAST.CDS.2614

5. Endotoxin Synthesis (lauroyl transferase), EC 2.3.1.-
   Dodecanoyl-ACP (n-C12:0ACP) + KDO(2)-lipid IV(A) -> acyl carrier protein + KDO(2)-lipid IV(A) with laurate  (cytosol)
   Genes: ERR2221392.contigs.RAST.CDS.707

6. Endotoxin Synthesis (myristoyl transferase), EC 2.3.1.-
   KDO(2)-lipid IV(A) with laurate + Myristoyl-ACP (n-C14:0ACP) -> acyl carrier protein + KDO(2)-lipid (A)  (cytosol)

7. heptosyltransferase I (LPS core synthesis), EC 2.4.1.-
   ADP-L-glycero-D-manno-heptose + KDO(2)-lipid (A) -> ADP + H+ + heptosyl-kdo2-lipidA  (cytosol)

8. heptosyltransferase II (LPS core synthesis), EC 2.4.1.-
   ADP-L-glycero-D-manno-heptose + heptosyl-kdo2-lipidA -> ADP + H+ + heptosyl-heptosyl-kdo2-lipidA  (cytosol)

9. LPS heptose kinase I (LPS core synthesis), EC 2.7.1.166
   ATP + heptosyl-heptosyl-kdo2-lipidA -> ADP + H+ + phospho-heptosyl-heptosyl-kdo2-lipidA  (cytosol)

10. heptosyltransferase III (LPS core synthesis), EC 2.4.1.-
   ADP-L-glycero-D-manno-heptose + phospho-heptosyl-heptosyl-kdo2-lipidA -> ADP + H+ + heptosyl-phospho-heptosyl-heptosyl-kdo2-lipidA  (cytosol)

11. LPS heptose kinase II (LPS core synthesis), EC 2.7.1.167
   ATP + heptosyl-phospho-heptosyl-heptosyl-kdo2-lipidA -> ADP + H+ + phospho-heptosyl-phospho-heptosyl-heptosyl-kdo2-lipidA  (cytosol)

12. 3-deoxy-D-manno-octulosonic acid transferase III (LPS core biosynthesis), EC 2.4.99.12
   CMP-3-deoxy-D-manno-octulosonate + phospho-heptosyl-phospho-heptosyl-heptosyl-kdo2-lipidA -> CMP + H+ + kdo-phospho-heptosyl-phospho-heptosyl-heptosyl-kdo2-lipidA  (cytosol)

13. rhamnosyltransferase I (LPS core biosynthesis), EC 2.4.1.-
   dTDP-L-rhamnose + kdo-phospho-heptosyl-phospho-heptosyl-heptosyl-kdo2-lipidA -> dTDP + H+ + inner core oligosaccharide lipid A (E coli)  (cytosol)

14. glucosyltransferase I (LPS core synthesis), EC 2.4.1.-
   inner core oligosaccharide lipid A (E coli) + UDPglucose -> glucosyl-inner core oligosaccharide lipid A + H+ + UDP  (cytosol)

15. galactosyltransferase I (LPS core synthesis), EC 2.4.1.-
   glucosyl-inner core oligosaccharide lipid A + UDPglucose -> galactosyl-glucosyl-inner core oligosaccharide lipid A + H+ + UDP  (cytosol)

16. glucosyltransferase II (LPS core synthesis), EC 2.4.1.-
   galactosyl-glucosyl-inner core oligosaccharide lipid A + UDPglucose -> glucosyl-galactosyl-glucosyl-inner core oligosaccharide lipid A + H+ + UDP  (cytosol)

17. glucosyltransferase III (LPS core synthesis), EC 2.4.1.-
   glucosyl-galactosyl-glucosyl-inner core oligosaccharide lipid A + UDPglucose -> glucosyl-glucosyl-galactosyl-glucosyl-inner core oligosaccharide lipid A + H+ + UDP  (cytosol)

18. heptosyltransferase IV (LPS core synthesis), EC 2.4.1.56
   ADP-L-glycero-D-manno-heptose + glucosyl-glucosyl-galactosyl-glucosyl-inner core oligosaccharide lipid A -> ADP + core oligosaccharide lipid A + H+  (cytosol)

19. 3-deoxy-D-manno-octulosonic acid transferase, EC 2.4.99.12
   CMP-3-deoxy-D-manno-octulosonate + 2,3,23-Tetrakis(beta-hydroxymyristoyl)-D-glucosaminyl-1,6-beta-D-glucosamine 1,4-bisphosphate -> CMP + H+ + KDO-lipid IV(A)  (cytosol)
   Genes: ERR2221392.contigs.RAST.CDS.2614

20. sedoheptulose 7-phosphate isomerase (reversible), EC 5.3.1.-
   Sedoheptulose 7-phosphate <-> D-Glycero-D-manno-heptose 7-phosphate  (cytosol)

21. D-glycero-D-manno-heptose 7-phosphate kinase, EC 2.7.1.167, 2.7.7.70
   ATP + D-Glycero-D-manno-heptose 7-phosphate -> ADP + D-Glycero-D-manno-heptose 1,7-bisphosphate + H+  (cytosol)

22. D-glycero-D-manno-heptose 1,7-bisphosphate phosphatase, EC 3.1.3.82, 3.1.3.83
   D-Glycero-D-manno-heptose 1,7-bisphosphate + H2O -> D-Glycero-D-manno-heptose 1-phosphate + phosphate  (cytosol)

23. D-glycero-D-manno-hepose 1-phosphate adenyltransferase, EC 2.7.1.167, 2.7.7.70
   ATP + D-Glycero-D-manno-heptose 1-phosphate + H+ -> ADP-D-glycero-D-manno-heptose + Diphosphate  (cytosol)

24. ADP-D-glycero-D-manno-heptose epimerase, EC 5.1.3.20
   ADP-D-glycero-D-manno-heptose -> ADP-L-glycero-D-manno-heptose  (cytosol)

25. dTDP-4-dehydrorhamnose reductase, reversible, EC 1.1.1.133
   dTDP-4-dehydro-6-deoxy-L-mannose(2-) + H+ + NADPH <-> dTDP-L-rhamnose + NADP+  (cytosol)
   Genes: ERR2221392.contigs.RAST.CDS.1983

26. UDP-3-O-acetylglucosamine deacetylase, EC 3.5.1.108
   H2O + UDP-3-O-(3-hydroxytetradecanoyl)-N-acetylglucosamine -> Acetate + UDP-3-O-(3-hydroxytetradecanoyl)-D-glucosamine  (cytosol)

27. UDP-3-O-(3-hydroxymyristoyl)glucosamine acyltransferase, EC 2.3.1.191
   (R)-3-Hydroxytetradecanoyl-[acyl-carrier protein] + UDP-3-O-(3-hydroxytetradecanoyl)-D-glucosamine -> acyl carrier protein + H+ + UDP-2,3-bis(3-hydroxytetradecanoyl)glucosamine  (cytosol)
   Genes: ERR2221392.contigs.RAST.CDS.517

28. Lipid A disaccaride synthase, EC 2.4.1.182
   2,3-Bis(3-hydroxytetradecanoyl)-beta-D-glucosaminyl 1-phosphate + UDP-2,3-bis(3-hydroxytetradecanoyl)glucosamine -> H+ + Lipid A Disaccharide + UDP  (cytosol)
   Genes: ERR2221392.contigs.RAST.CDS.2039 or ERR2221392.contigs.RAST.CDS.1788

29. Tetraacyldisaccharide 4kinase, EC 2.7.1.130
   ATP + Lipid A Disaccharide -> ADP + H+ + 2,3,23-Tetrakis(beta-hydroxymyristoyl)-D-glucosaminyl-1,6-beta-D-glucosamine 1,4-bisphosphate  (cytosol)
   Genes: ERR2221392.contigs.RAST.CDS.2670

30. UDP-sugar hydrolase, EC 3.6.1.45
   H2O + UDP-2,3-bis(3-hydroxytetradecanoyl)glucosamine -> 2 H+ + 2,3-Bis(3-hydroxytetradecanoyl)-beta-D-glucosaminyl 1-phosphate + UMP  (cytosol)
   Genes: ERR2221392.contigs.RAST.CDS.1276

Genes: ERR2221392.contigs.RAST.CDS.2614, ERR2221392.contigs.RAST.CDS.707, ERR2221392.contigs.RAST.CDS.2814, ERR2221392.contigs.RAST.CDS.1669, ERR2221392.contigs.RAST.CDS.2815, ERR2221392.contigs.RAST.CDS.2039, ERR2221392.contigs.RAST.CDS.1788, ERR2221392.contigs.RAST.CDS.1983, ERR2221392.contigs.RAST.CDS.2670, ERR2221392.contigs.RAST.CDS.517, ERR2221392.contigs.RAST.CDS.1276